Clostridium difficile R20291 (cgj-tang/MAMBO_MCMC_run): Reactions with no subsystem
Organism: Clostridioides difficile R20291
8 reactions and 16 genes.

1. apolipoprotein N acyl transferase (APAT), EC 2.3.1.-
   Acetyl-CoA + H2O + 2,3,4,5-Tetrahydrodipicolinate <-> N Acetyl L 2 amino 6 oxopimelate + CoA  (cytosol)
   Genes: 645463.20.peg.3324

2. 2-oxoglutarate synthase (rev) (OOR2r), EC 1.2.7.3
   CO2 + Reduced ferredoxin + Succinyl-CoA <-> 2-Oxoglutarate + CoA + Oxidized ferredoxin + H+  (cytosol)
   Genes: (645463.20.peg.132 and 645463.20.peg.133 and 645463.20.peg.134) or (645463.20.peg.2277 and 645463.20.peg.2278 and 645463.20.peg.2279) or (645463.20.peg.2505 and 645463.20.peg.2506 and 645463.20.peg.2507)

3. Stearoyl-glycerol-3-phosphate O-acyltransferase (SGAT)
   Glycerol 3-phosphate + Stearoyl-CoA (n-C18:0CoA) -> 1-octadecanoyl-sn-glycerol 3-phosphate + CoA  (cytosol)
   Genes: 645463.20.peg.2714 and 645463.20.peg.1092

4. ATP:(R)-glycerate 3-phosphotransferase Glycine, serine and threonine metabolism EC:2.7.1.31 (r0339)
   ATP + D-glycerate -> 3-Phospho-D-glycerate + ADP + H+  (cytosol)
   Genes: 645463.20.peg.3129

5. Formamidopyrimidine nucleoside triphosphate 7,8-8,9-dihydrolase Folate biosynthesis EC:3.5.4.16 (r0775)
   Formamidopyrimidine nucleoside triphosphate + H2O -> 2,5-Diaminopyrimidine nucleoside triphosphate + Formate + H+  (cytosol)
   Genes: 645463.20.peg.1384

6. biomass0 (biomass187)
   0.0079397 10-Formyltetrahydrofolate + 0.0079397 2-Demethylmenaquinone 8 + 0.0079397 5-Methyltetrahydrofolate + 0.0079397 acyl carrier protein + 0.0018061 Peptidoglycan polymer (n subunits) + 0.0079397 Adenosylcobalamin + 0.0018061 Anteisoheptadecanoyllipoteichoic acid (n=24), linked, unsubstituted + 0.0018061 Anteisoheptadecanoyllipoteichoic acid (n=24), linked, N-acetyl-D-glucosamine + 0.0018061 Anteisoheptadecanoyllipoteichoic acid (n=24), linked, D-alanine substituted + 0.0018061 Anteisoheptadecanoyllipoteichoic acid (n=24), linked, glucose substituted + 0.26756 L-alanine + 0.0079397 S-Adenosyl-L-methionine + 0.1934 L-argininium(1+) + 0.14833 L-asparagine + 0.14833 L-aspartate(1-) + 41.2914 ATP + 0.0079397 calcium(2+) + 0.0079397 Chloride + 0.0085871 cardiolipin (tetraoctadecanoyl, n-C18:0) + 0.0085871 cardiolipin (14-methyl-hexadecanoyl, anteiso-C17) + 0.0085871 cardiolipin (15-methyl-hexadecanoyl, iso-C17) + 0.0079397 CoA + 0.0079397 Co2+ + 0.026124 CTP + 0.0079397 Cu2+ + 0.056954 L-cysteine + 0.013437 dATP + 0.013437 dCTP + 0.013437 dGTP + DNA replication + 0.013437 dTTP + 0.0079397 FAD + 0.0079397 Fe2+ + 0.0079397 Fe3+ + 0.26101 L-glutamine + 0.26101 L-glutamate(1-) + 0.40933 Glycine + 0.0018061 glycerol teichoic acid (n=45), linked, unsubstituted + 0.0018061 glycerol teichoic acid (n=45), linked, D-ala substituted + 0.0018061 glycerol teichoic acid (n=45), linked, glucose substituted + 0.0079397 Reduced glutathione + 0.042403 GTP + 37.16 H2O + 0.081948 L-histidine + 0.0018061 Isoheptadecanoyllipoteichoic acid (n=24), linked, unsubstituted + 0.0018061 Isoheptadecanoyllipoteichoic acid (n=24), linked, N-acetyl-D-glucosamine + 0.0018061 Isoheptadecanoyllipoteichoic acid (n=24), linked, D-alanine substituted + 0.0018061 Isoheptadecanoyllipoteichoic acid (n=24), linked, glucose substituted + 0.27043 L-isoleucine + 0.0079397 potassium + 0.34746 L-leucine + 0.3237 L-lysinium(1+) + 0.1135 L-methionine + 0.0079397 magnesium + 0.0079397 Mn2+ + 0.0079397 Menaquinone 8 + 0.0079397 NAD+ + 0.0079397 NADP+ + 0.0085871 phosphatidylethanolamine (dioctadecanoyl, n-C18:0) + 0.0085871 Phosphatidylethanolamine (14-methyl-hexadecanoyl, anteiso-C17) + 0.0085871 Phosphatidylethanolamine (15-methyl-hexadecanoyl, iso-C17) + 0.0085871 Phosphatidylglycerol (dioctadecanoyl, n-C18:0) + 0.0085871 Phosphatidylglycerol (14-methyl-hexadecanoyl, anteiso-C17) + 0.0085871 Phosphatidylglycerol (15-methyl-hexadecanoyl, iso-C17) + 0.17619 L-phenylalanine + 0.0079397 Protoheme + 0.16103 L-proline + Protein biosynthesis + 0.0079397 Putrescine + 0.0079397 Pyridoxal 5'-phosphate + 0.0079397 Ubiquinone-8 + 0.0079397 Riboflavin + RNA transcription + 0.21675 L-serine + 0.0079397 Siroheme + 0.0079397 sulfate + 0.0079397 Spermidine + 0.0018061 Stearoyllipoteichoic acid (n=24), linked, unsubstituted + 0.0018061 Stearoyllipoteichoic acid (n=24), linked, N-acetyl-D-glucosamine + 0.0018061 Stearoyllipoteichoic acid (n=24), linked, D-alanine substituted + 0.0018061 Stearoyllipoteichoic acid (n=24), linked, glucose substituted + 0.0018061 minor teichoic acid (acetylgalactosamine glucose phosphate, n=30) + 0.0079397 5,6,7,8-Tetrahydrofolate + 0.0079397 Thiamine diphosphate + 0.18684 L-threonine + 0.054496 L-tryptophan + 0.11104 L-tyrosine + 0.0018061 Undecaprenyl diphosphate + 0.028225 UTP + 0.30772 L-valine + 0.0079397 Zinc -> 0.0072242 Peptidoglycan polymer (n-1 subunits) + 41.257 ADP + 0.0079397 apoprotein + Produced biomass + 0.0079397 Cobinamide + 0.0079397 5,6-Dimethylbenzimidazole + 41.257 H+ + 41.2491 phosphate + 0.18489 Diphosphate  (cytosol)

7. O-Acetyl-L-homoserine acetate-lyase (AHSERL3), EC 2.5.1.49
   O-Acetyl-L-homoserine + Reduced thioredoxin + thiosulfate(2-) <-> acetate + H+ + L-homocysteine + Sulfite + Oxidized thioredoxin  (cytosol)
   Genes: 645463.20.peg.1858

8. Peptide-methionine thioredoxin-disulfide S-oxidoreductase (TRDOXOX)
   H2O + Peptide-L-methionine + Oxidized thioredoxin <-> Peptide-L-methionine (R)-S-oxide + Reduced thioredoxin  (cytosol)
   Genes: 645463.20.peg.2245